Glyoxylate and dicarboxylate metabolism in Bacillus cereus MSX A12
Subsystem of AGORA2 Bacillus cereus MSX A12, a genome-scale metabolic model of Bacillus cereus MSX A12, version 2.01. It holds 16 reactions and 24 genes.

1. 2-Hydroxy-3-oxoadipate glyoxylate-lyase (carboxylating)
   2-Hydroxy-3-oxoadipate + CO2 ⇌ 2-Oxoglutarate + glyoxylate + H+  (cytosol)
   Genes: II7_RS21780 or WP_001059236.1

2. glu-L[c]:ferredoxin oxidoreductase (transaminating), EC 1.4.7.1
   Oxidized ferredoxin + 2 L-glutamate ⇌ 2-Oxoglutarate + Reduced ferredoxin + L-glutamine  (cytosol)
   Genes: 1053221.3.698_5.peg
   MetaNetX MNXR35431

3. Glyoxylate Oxidase
   glyoxylate + H2O + NAD+ → 2 H+ + NADH + oxalate(2-)  (cytosol)
   Genes: II7_RS14630 or WP_000116810.1 or WP_000716451.1
   MetaNetX MNXR100304

4. Glyoxylate:NADP+ oxidoreductase (CoA-oxalylating)
   CoA + glyoxylate + NADP+ ⇌ NADPH + oxalyl-CoA  (cytosol)
   Genes: WP_001081130.1 or WP_000840658.1

5. Glyoxylate synthase, reversible, EC 2.3.3.9
   CoA + H+ + L-malate ⇌ Acetyl-CoA + glyoxylate + H2O  (cytosol)
   Genes: 1053221.3.3108_44.peg
   MetaNetX MNXR3388

6. Glycolate dehydrogenase (NAD), EC 1.1.1.26
   glyoxylate + H+ + NADH → glycolate + NAD+  (cytosol)
   Genes: ((II7_RS13965 or II7_RS25480) and (II7_RS13965 or II7_RS25480)) or (II7_RS13965 or II7_RS25480)
   MetaNetX MNXR2759

7. Glycolate oxidase, EC 1.1.3.15
   glycolate + O2 → glyoxylate + Hydrogen peroxide  (cytosol)
   Genes: (WP_000209636.1 or WP_000241461.1) or (II7_RS14575 and II7_RS28205)
   Rhea 25314; KEGG R00475; MetaNetX MNXR100338

8. Glycolate Dehydrogenase (NADP), EC 1.1.1.79
   glyoxylate + H+ + NADPH → glycolate + NADP+  (cytosol)
   Genes: (II7_RS13965 or II7_RS25480) and (II7_RS25480 or II7_RS13965)
   Rhea 10995; KEGG R00465; MetaNetX MNXR100332

9. Glycolate oxidase, EC 1.1.3.15
   glycolate + Ubiquinone-8 → glyoxylate + Ubiquinol-8  (cytosol)
   Genes: unknown genes and II7_RS28205
   MetaNetX MNXR55600

10. Glycolate oxidase, EC 1.1.3.15
   glycolate + Menaquinone 8 → glyoxylate + Menaquinol 8  (cytosol)
   Genes: unknown genes and II7_RS28205
   MetaNetX MNXR69173

11. Glycolate oxidase, EC 1.1.3.15
   2-Demethylmenaquinone 8 + glycolate → 2-Demethylmenaquinol 8 + glyoxylate  (cytosol)
   Genes: II7_RS28205 and unknown genes
   MetaNetX MNXR69174

12. (R)-3-Hydroxybutanoyl-CoA:NADP+ oxidoreductase
   (R)-3-hydroxybutanoyl-CoA(4-) + NADP+ ⇌ Acetoacetyl-CoA + H+ + NADPH  (cytosol)
   Genes: (II7_RS14475 or WP_000250412.1) or (II7_RS14475 or WP_000250412.1)
   MetaNetX MNXR11014

13. Formate Dehydrogenase, EC 1.2.1.2
   Formate + NAD+ → CO2 + NADH  (cytosol)
   Genes: (II7_RS18080 or II7_RS03905) or (II7_RS03920 or II7_RS18085)
   Rhea 15988; KEGG R00519; MetaNetX MNXR99475

14. Phosphoglycolate Phosphatase, EC 3.1.3.18
   2-phosphonatoglycolate(3-) + H2O → glycolate + phosphate  (cytosol)
   Genes: WP_000288837.1 or II7_RS10395
   MetaNetX MNXR4193

15. tartronate semialdehyde reductase irreversible
   2-Hydroxy-3-oxopropanoate + H+ + NADH → D-glycerate + NAD+  (cytosol)
   Genes: II7_RS01110 or II7_RS01110

16. tartronate semialdehyde reductase, NADP, EC 1.1.1.60
   2-Hydroxy-3-oxopropanoate + H+ + NADPH ⇌ D-glycerate + NADP+  (cytosol)
   Genes: II7_RS01110 or II7_RS01110
   MetaNetX MNXR6034

Genes: II7_RS21780, WP_001059236.1, II7_RS14475, WP_000250412.1, II7_RS18080, II7_RS03905, II7_RS03920, II7_RS18085, 1053221.3.698_5.peg, II7_RS14630, WP_000116810.1, WP_000716451.1, WP_001081130.1, WP_000840658.1, 1053221.3.3108_44.peg, II7_RS13965, II7_RS25480, WP_000209636.1, WP_000241461.1, II7_RS14575, II7_RS28205, WP_000288837.1, II7_RS10395, II7_RS01110